One subsystem of Path2Models BMID000000142048, a genome-scale metabolic model of Haemophilus influenzae (strain PittEE): 6 reactions.
The model assigns no subsystems; reactions are grouped by the KEGG pathway of their KEGG reaction, so a group may be only a fragment of its pathway. Arrows are two-way because the pipeline did not curate directions.

1. 4,5:9,10-diseco-3-hydroxy-5,9,17-trioxoandrosta-1(10),2-diene-4-oate hydrolase ( (2Z,4Z)-2-hydroxyhexa-2,4-dienoate-forming), EC 3.7.1.17
   H2O + 3-Hydroxy-5,9,17-trioxo-4,5:9,10-disecoandrosta-1(10),2-dien-4-oate <-> H(+) + 2-Hydroxy-cis-hex-2,4-dienoate + 9,17-dioxo-1,2,3,4,10,19-hexanorandrostan-5-oate  (intracellular)

2. 3,4-Dihydroxy-9,10-secoandrosta-1,3,5(10)-triene-9,17-dione:oxygen 4,5-oxidoreductase (decyclizing), EC 1.13.11.25
   H(+) + 3-Hydroxy-5,9,17-trioxo-4,5:9,10-disecoandrosta-1(10),2-dien-4-oate <-> 3,4-dihydroxy-9,10-secoandrosta-1,3,5(10)-triene-9,17-dione + dioxygen  (intracellular)

3. 3-hydroxy-9,10-secoandrosta-1,3,5(10)-triene-9,17-dione,FMNH2:oxygen oxidoreductase, EC 1.14.14.12
   H(+) + H2O + 3,4-dihydroxy-9,10-secoandrosta-1,3,5(10)-triene-9,17-dione + flavin mononucleotide <-> FMNH2 + dioxygen + 3-hydroxy-9,10-secoandrosta-1,3,5(10)-triene-9,17-dione  (intracellular)

4. R09885
   3-hydroxy-9,10-secoandrosta-1,3,5(10)-triene-9,17-dione <-> 9alpha-hydroxyandrosta-1,4-diene-3,17-dione  (intracellular)

5. androsta-1,4-diene-3,17-dione,NADH:oxygen oxidoreductase (9alpha-hydroxylating), EC 1.14.13.142
   H2O + 9alpha-hydroxyandrosta-1,4-diene-3,17-dione + NAD(+) <-> H(+) + NADH(2-) + androsta-1,4-diene-3,17-dione + dioxygen  (intracellular)

6. androstenedione:acceptor Delta1-oxidoreductase, EC 1.3.99.4
   androstenedione + an oxidized electron acceptor <-> AH2 + androsta-1,4-diene-3,17-dione  (intracellular)

Subsystem: Steroid degradation